AGORA2 Bacillus cereus VD045: genome-scale metabolic model of Bacillus cereus VD045 (version 2.01)
AGORA2 reconstructs the metabolism of human-associated microbes: drafts from KBase/ModelSEED refined with the DEMETER pipeline (Heinken et al. 2023, PMID 36658342).

The model has 2020 reactions, 1878 metabolites and 1857 genes. Metabolites by compartment: cytosol 1691, extracellular space 187.

Subsystems (reactions, genes):
- Exchange/demand reaction: 206, 141
- Glycerophospholipid metabolism: 203, 92
- Transport, extracellular: 194, 245
- Fatty acid synthesis: 127, 39
- Cell wall biosynthesis: 80, 62
- Nucleotide interconversion: 78, 80
- Arginine and proline metabolism: 49, 86
- Valine, leucine, and isoleucine metabolism: 45, 63
- Xenobiotics metabolism: 42, 55
- Flavonoid, isoflavonoid, and polyphenol metabolism: 40, 28
- Methionine and cysteine metabolism: 39, 78
- Glycolysis/gluconeogenesis: 36, 62
- Reactions with no subsystem: 30, 78
- Folate metabolism: 29, 43
- Ubiquinone and other terpenoid-quinone biosynthesis: 26, 15
- Glycine, serine, alanine, and threonine metabolism: 25, 42
- Citric acid cycle: 24, 29
- Pyruvate metabolism: 24, 52
- Starch and sucrose metabolism: 24, 23
- Pentose phosphate pathway: 23, 35
- Pyrimidine catabolism: 21, 31
- Histidine metabolism: 21, 36
- Pyrimidine synthesis: 21, 21
- Biotin metabolism: 20, 14
- Miscellaneous: 20, 59
- Tryptophan metabolism: 20, 49
- Peptide metabolism: 19, 10
- NAD metabolism: 18, 29
- Terpenoid backbone biosynthesis: 18, 21
- Lysine metabolism: 17, 36
- Thiamine metabolism: 17, 26
- Phenylalanine metabolism: 17, 35
- Propanoate metabolism: 16, 48
- Purine catabolism: 16, 34
- Glutamate metabolism: 16, 28
- Fructose and mannose metabolism: 16, 30
- Alanine and aspartate metabolism: 16, 35
- Fatty acid oxidation: 15, 27
- Vitamin B2 metabolism: 14, 22
- Glyoxylate and dicarboxylate metabolism: 13, 26
- Butanoate metabolism: 13, 27
- Aminosugar metabolism: 13, 31
- CoA synthesis: 12, 15
- Vitamin B12 metabolism: 12, 10
- Sulfur metabolism: 12, 30
- Tyrosine metabolism: 11, 41
- Pentose and glucuronate interconversions: 11, 24
- Purine synthesis: 11, 12
- Urea cycle: 10, 23
- Heme synthesis: 10, 16
- Beta-alanine metabolism: 9, 22
- Glutathione metabolism: 9, 15
- Drug metabolism: 8, 8
- Galactose metabolism: 8, 20
- Aminobenzoate degradation: 7, 19
- Vitamin B6 metabolism: 7, 8
- Nucleotide sugar metabolism: 7, 14
- Plant polysaccharide degradation: 6, 5
- Sphingolipid metabolism: 6, 10
- N-glycan degradation: 5, 5
- Ascorbate and aldarate metabolism: 5, 9
- Tetrahydrobiopterin metabolism: 5, 8
- Cholesterol metabolism: 5, 8
- O-glycan degradation: 5, 2
- Selenoamino acid metabolism: 5, 19
- Unassigned: 5, 8
- Caffeine metabolism: 4, 1
- Steroid metabolism: 4, 5
- Nucleotide salvage pathway: 4, 7
- Phenylpropanoid biosynthesis: 4, 2
- Squalene and cholesterol synthesis: 4, 8
- Methane metabolism: 4, 4
- Vitamin A metabolism: 4, 10
- Inositol phosphate metabolism: 4, 2
- Benzoate degradation: 3, 5
- Zeatin biosynthesis: 3, 3
- Fluorobenzoate degradation: 3, 1
- Biosynthesis of 12-, 14- and 16-membered macrolides: 3, 2
- Bile acid metabolism: 3, 37
- Geraniol degradation: 3, 8
- Lipopolysaccharide biosynthesis: 3, 4
- Nitrogen metabolism: 3, 3
- Bile acid synthesis: 3, 11
- Fatty acid biosynthesis: 3, 2
- Isoquinoline alkaloid biosynthesis: 3, 4
- ROS detoxification: 3, 24
- D-Arginine and D-ornithine metabolism: 2, 2
- Toluene degradation: 2, 3
- Carbon fixation pathways in prokaryotes: 2, 9
- Tropane, piperidine and pyridine alkaloid biosynthesis: 2, 2
- Atrazine degradation: 2, 4
- Oxidative phosphorylation: 2, 6
- tRNA Charging: 2, 3
- Biosynthesis of siderophore group nonribosomal peptides: 2, 14
- Taurine and hypotaurine metabolism: 2, 6
- Histone phosphorylation: 2, 6
- Limonene and pinene degradation: 2, 4
- Naphthalene degradation: 2, 4
- Others: 2, 4
- Caprolactam degradation: 1, 1
- Glycine, serine and threonine metabolism: 1, 1
- Phosphonate and phosphinate metabolism: 1, 1
- Indole alkaloid biosynthesis: 1, 2
- C5-branched dibasic acid metabolism: 1, 1
- Nicotine degradation: 1, 1
- Glycosphingolipid metabolism: 1, 3
- Arachidonic acid metabolism: 1, 1
- Ubiquinone synthesis: 1, 1
- Primary amine metabolism: 1, 3
- Cyanoamino acid metabolism: 1, 4
- Aminophosphonate metabolism: 1, 2
- Lipoate metabolism: 1, 1
- Carbon fixation in photosynthetic organisms: 1, 1